AGORA 1.03 Staphylococcus equorum subsp. equorum Mu2: Glycerophospholipid metabolism (part 1 of 2)
Organism: Staphylococcus equorum subsp. equorum Mu2
162 reactions and 33 genes.

1. 14-methyl-hexa-decanoyl-ACP[acyl-carrier-protein] transferase
   14-methyl-hexa-decanoyl-ACP + CoA ⇌ acyl carrier protein + fa12coa,Anteiso-C17:0 CoA Anteisoheptadecanoyl-CoA  (cytosol)
   Genes: g.24945.CDS.2604

2. 2-methylbutanoyl-CoA[acyl-carrier-protein] transferase
   2-methylbutanoyl-CoA(4-) + acyl carrier protein ⇌ 2-methylbutanoyl-ACP,2-methylbutyryl-ACP + CoA  (cytosol)
   Genes: g.24945.CDS.2604

3. 12-methyl-tetra-decanoyl-ACP[acyl-carrier-protein] transferase
   12-methyl-tetra-decanoyl-ACP + CoA ⇌ acyl carrier protein + fa4coa,Anteiso-C15:0 CoA Anteisopentadecanoyl-CoA  (cytosol)
   Genes: g.24945.CDS.2604

4. 2-methylpropionyl-CoA[acyl-carrier-protein] transferase
   acyl carrier protein + isobutyryl-CoA(4-) ⇌ 2-methylpropionyl-ACP,isobutyryl-ACP + CoA  (cytosol)
   Genes: g.24945.CDS.2604

5. 14-methyl-pentadecanoyl-ACP[acyl-carrier-protein] transferase
   14-methyl-pentadecanoyl-ACP + CoA ⇌ acyl carrier protein + fa6coa,Iso-C16:0 CoA Isohexadecanoyl-CoA  (cytosol)
   Genes: g.24945.CDS.2604

6. 15-methyl-hexa-decanoyl-ACP[acyl-carrier-protein] transferase
   15-methyl-hexa-decanoyl-ACP + CoA ⇌ acyl carrier protein + fa11coa, Iso-C17:0 CoA Isoheptadecanoyl-CoA  (cytosol)
   Genes: g.24945.CDS.2604

7. 13-methyl-tetra-decanoyl-ACP[acyl-carrier-protein] transferase
   13-methyl-tetra-decanoyl-ACP + CoA ⇌ acyl carrier protein + fa3coa,Iso-C15:0 CoA Isopentadecanoyl-CoA  (cytosol)
   Genes: g.24945.CDS.2604

8. 12-methyl-tridecanoyl-ACP[acyl-carrier-protein] transferase
   12-methyl-tridecanoyl-ACP + CoA ⇌ acyl carrier protein + fa1coa,Iso-C14:0 CoA Isotetradecanoyl-CoA  (cytosol)
   Genes: g.24945.CDS.2604

9. 3-methylbutanoyl-CoA[acyl-carrier-protein] transferase
   acyl carrier protein + Isovaleryl-CoA ⇌ 3-methylbutanoyl-ACP,isovaleryl-ACP + CoA  (cytosol)
   Genes: g.24945.CDS.2604

10. hexadecanoyl-ACP[acyl-carrier-protein] transferase
   CoA + Palmitoyl-ACP (n-C16:0ACP) ⇌ acyl carrier protein + Palmitoyl-CoA (n-C16:0CoA)  (cytosol)
   Genes: g.24945.CDS.2604

11. stearyl-ACP[acyl-carrier-protein] transferase
   CoA + Octadecanoyl-ACP (n-C18:0ACP) ⇌ acyl carrier protein + Stearoyl-CoA (n-C18:0CoA)  (cytosol)
   Genes: g.24945.CDS.2604

12. tetradecanoyl-ACP[acyl-carrier-protein] transferase
   CoA + Myristoyl-ACP (n-C14:0ACP) ⇌ acyl carrier protein + Tetradecanoyl-CoA (n-C14:0CoA)  (cytosol)
   Genes: g.24945.CDS.2604

13. myristoyl-1-acylglycerol-3-phosphate O-acyltransferase
   1-tetradecanoyl-sn-glycerol 3-phosphate + Tetradecanoyl-CoA (n-C14:0CoA) → CoA + 1,2-ditetradecanoyl-sn-glycerol 3-phosphate  (cytosol)
   Genes: g.24945.CDS.2405

14. CDP-diacylglycerol synthetase (n-C14:0), EC 2.7.7.41
   CTP + H+ + 1,2-ditetradecanoyl-sn-glycerol 3-phosphate → CDP-1,2-ditetradecanoylglycerol + Diphosphate  (cytosol)
   Genes: g.24945.CDS.2481

15. Phosphatidylglycerol synthase (n-C14:0)
   CDP-1,2-ditetradecanoylglycerol + Glycerol 3-phosphate → CMP + H+ + Phosphatidylglycerophosphate (ditetradecanoyl, n-C14:0)  (cytosol)
   Genes: g.24945.CDS.2769

16. stearoyl-1-acylglycerol-3-phosphate O-acyltransferase
   1-octadecanoyl-sn-glycerol 3-phosphate + Stearoyl-CoA (n-C18:0CoA) → CoA + 1,2-dioctadecanoyl-sn-glycerol 3-phosphate  (cytosol)
   Genes: g.24945.CDS.2405

17. CDP-diacylglycerol synthetase (n-C18:0), EC 2.7.7.41
   CTP + H+ + 1,2-dioctadecanoyl-sn-glycerol 3-phosphate → CDP-1,2-dioctadecanoylglycerol + Diphosphate  (cytosol)
   Genes: g.24945.CDS.2481

18. Phosphatidylglycerol synthase (n-C18:0), EC 2.7.8.5
   CDP-1,2-dioctadecanoylglycerol + Glycerol 3-phosphate → CMP + H+ + Phosphatidylglycerophosphate (dioctadecanoyl, n-C18:0)  (cytosol)
   Genes: g.24945.CDS.2769

19. phosphatidylglycerol phosphate phosphatase (n-C18:0), EC 3.1.3.27
   H2O + Phosphatidylglycerophosphate (dioctadecanoyl, n-C18:0) → Phosphatidylglycerol (dioctadecanoyl, n-C18:0) + phosphate  (cytosol)
   Genes: unknown gene

20. stearoyl-cardiolipin synthase
   2 Phosphatidylglycerol (dioctadecanoyl, n-C18:0) ⇌ cardiolipin (tetraoctadecanoyl, n-C18:0) + Glycerol  (cytosol)
   Genes: g.24945.CDS.721 or g.24945.CDS.348

21. myristoyl-cardiolipin synthase
   2 Phosphatidylglycerol (ditetradecanoyl, n-C14:0) ⇌ cardiolipin (tetratetradecanoyl, n-C14:0) + Glycerol  (cytosol)
   Genes: g.24945.CDS.721 or g.24945.CDS.348

22. palmitoyl-cardiolipin synthase
   2 Phosphatidylglycerol (dihexadecanoyl, n-C16:0) ⇌ cardiolipin (tetrahexadecanoyl, n-C16:0) + Glycerol  (cytosol)
   Genes: g.24945.CDS.721 or g.24945.CDS.348

23. anteisopentadecanoyl-cardiolipin synthase
   2 Phosphatidylglycerol (12-methyl-tetradecanoyl, anteiso-C15) ⇌ cardiolipin (12-methyl-tetradecanoyl, anteiso-C15) + Glycerol  (cytosol)
   Genes: g.24945.CDS.721 or g.24945.CDS.348

24. anteisoheptadecanoyl-cardiolipin synthase
   2 Phosphatidylglycerol (14-methyl-hexadecanoyl, anteiso-C17) ⇌ cardiolipin (14-methyl-hexadecanoyl, anteiso-C17) + Glycerol  (cytosol)
   Genes: g.24945.CDS.348 or g.24945.CDS.721

25. isotetradecanoyl-cardiolipin synthase
   2 Phosphatidylglycerol (12-methyltridecanoyl, iso-C14) ⇌ cardiolipin (12-methyl-tridecanoyl, iso-C14) + Glycerol  (cytosol)
   Genes: g.24945.CDS.348 or g.24945.CDS.721

26. isopentadecanoyl-cardiolipin synthase
   2 Phosphatidylglycerol (13-methyltetradecanoyl, iso-C15) ⇌ cardiolipin (13-methyl-tetradecanoyl, iso-C15) + Glycerol  (cytosol)
   Genes: g.24945.CDS.348 or g.24945.CDS.721

27. isohexadecanoyl-cardiolipin synthase
   2 Phosphatidylglycerol (14-methylpentadecanoyl, iso-C16) ⇌ cardiolipin (14-methyl-pentadecanoyl, iso-C16) + Glycerol  (cytosol)
   Genes: g.24945.CDS.348 or g.24945.CDS.721

28. isoheptadecanoyl-cardiolipin synthase
   2 Phosphatidylglycerol (15-methyl-hexadecanoyl, iso-C17) ⇌ cardiolipin (15-methyl-hexadecanoyl, iso-C17) + Glycerol  (cytosol)
   Genes: g.24945.CDS.348 or g.24945.CDS.721

29. Glycerol Kinase, EC 2.7.1.30
   ATP + Glycerol → ADP + Glycerol 3-phosphate + H+  (cytosol)
   Genes: g.24945.CDS.2645

30. glycerol-3-phosphate acyltransferase (C12:0), EC 2.3.1.15
   Dodecanoyl-ACP (n-C12:0ACP) + Glycerol 3-phosphate → 1-acyl-sn-glycerol 3-phosphate(2-) + acyl carrier protein  (cytosol)
   Genes: g.24945.CDS.2337 and g.24945.CDS.2485

31. 1-tetradecanoyl-sn-glycerol 3-phosphate O-acyltransferase (n-C12:0), EC 2.3.1.51
   1-acyl-sn-glycerol 3-phosphate(2-) + Dodecanoyl-ACP (n-C12:0ACP) → acyl carrier protein + 1,2-didodecanoyl-sn-glycerol 3-phosphate  (cytosol)
   Genes: g.24945.CDS.2405

32. CDP-diacylglycerol synthetase (n-C12:0), EC 2.7.7.41
   CTP + H+ + 1,2-didodecanoyl-sn-glycerol 3-phosphate → CDP-1,2-didodecanoylglycerol + Diphosphate  (cytosol)
   Genes: g.24945.CDS.2481

33. Phosphatidylglycerol synthase (n-C12:0), EC 2.7.8.5
   CDP-1,2-didodecanoylglycerol + Glycerol 3-phosphate → CMP + H+ + Phosphatidylglycerophosphate (didodecanoyl, n-C12:0)  (cytosol)
   Genes: g.24945.CDS.2769

34. Lysophospholipase L1 (2-acylglycerophosphotidate, n-C12:0)
   1-acyl-sn-glycerol 3-phosphate(2-) + H2O → laurate + Glycerol 3-phosphate + H+  (cytosol)
   Genes: g.24945.CDS.1705 or g.24945.CDS.2356 or g.24945.CDS.2336

35. glycerol-3-phosphate acyltransferase (C14:0), EC 2.3.1.15
   Glycerol 3-phosphate + Myristoyl-ACP (n-C14:0ACP) → 1-tetradecanoyl-sn-glycerol 3-phosphate + acyl carrier protein  (cytosol)
   Genes: g.24945.CDS.2337 and g.24945.CDS.2485

36. 1-tetradecanoyl-sn-glycerol 3-phosphate O-acyltransferase (n-C14:0), EC 2.3.1.51
   1-tetradecanoyl-sn-glycerol 3-phosphate + Myristoyl-ACP (n-C14:0ACP) → acyl carrier protein + 1,2-ditetradecanoyl-sn-glycerol 3-phosphate  (cytosol)
   Genes: g.24945.CDS.2405

37. Lysophospholipase L1 (2-acylglycerophosphotidate, n-C14:0)
   1-tetradecanoyl-sn-glycerol 3-phosphate + H2O → Glycerol 3-phosphate + H+ + tetradecanoate (n-C14:0)  (cytosol)
   Genes: g.24945.CDS.2336 or g.24945.CDS.2356 or g.24945.CDS.1705

38. glycerol-3-phosphate acyltransferase (C14:1), EC 2.3.1.15
   Glycerol 3-phosphate + cis-tetradec-7-enoyl-[acyl-carrier protein] (n-C14:1) → 1-tetradec-7-enoyl-sn-glycerol 3-phosphate + acyl carrier protein  (cytosol)
   Genes: g.24945.CDS.2337 and g.24945.CDS.2485

39. 1-tetradec-7-enoyl-sn-glycerol 3-phosphate O-acyltransferase (n-C14:1), EC 2.3.1.51
   1-tetradec-7-enoyl-sn-glycerol 3-phosphate + cis-tetradec-7-enoyl-[acyl-carrier protein] (n-C14:1) → acyl carrier protein + 1,2-ditetradec-7-enoyl-sn-glycerol 3-phosphate  (cytosol)
   Genes: g.24945.CDS.2405

40. CDP-diacylglycerol synthetase (n-C14:1), EC 2.7.7.41
   CTP + H+ + 1,2-ditetradec-7-enoyl-sn-glycerol 3-phosphate → CDP-1,2-ditetradec-7-enoylglycerol + Diphosphate  (cytosol)
   Genes: g.24945.CDS.2481

41. Phosphatidylglycerol synthase (n-C14:1)
   CDP-1,2-ditetradec-7-enoylglycerol + Glycerol 3-phosphate → CMP + H+ + Phosphatidylglycerophosphate (ditetradec-7-enoyl, n-C14:1)  (cytosol)
   Genes: g.24945.CDS.2769

42. Lysophospholipase L1 (2-acylglycerophosphotidate, n-C14:1)
   1-tetradec-7-enoyl-sn-glycerol 3-phosphate + H2O → Glycerol 3-phosphate + H+ + tetradecenoate (n-C14:1)  (cytosol)
   Genes: g.24945.CDS.2336 or g.24945.CDS.2356 or g.24945.CDS.1705

43. glycerol-3-phosphate acyltransferase (C16:0), EC 2.3.1.15
   Glycerol 3-phosphate + Palmitoyl-ACP (n-C16:0ACP) → 1-hexadecanoyl-sn-glycerol 3-phosphate + acyl carrier protein  (cytosol)
   Genes: g.24945.CDS.2485 and g.24945.CDS.2337

44. palmitoyl-1-acylglycerol-3-phosphate O-acyltransferase
   1-hexadecanoyl-sn-glycerol 3-phosphate + Palmitoyl-CoA (n-C16:0CoA) → CoA + 1,2-dihexadecanoyl-sn-glycerol 3-phosphate  (cytosol)
   Genes: g.24945.CDS.2405

45. CDP-diacylglycerol synthetase (n-C16:0), EC 2.7.7.41
   CTP + H+ + 1,2-dihexadecanoyl-sn-glycerol 3-phosphate → CDP-1,2-dihexadecanoylglycerol + Diphosphate  (cytosol)
   Genes: g.24945.CDS.2481

46. Phosphatidylglycerol synthase (n-C16:0), EC 2.7.8.5
   CDP-1,2-dihexadecanoylglycerol + Glycerol 3-phosphate → CMP + H+ + Phosphatidylglycerophosphate (dihexadecanoyl, n-C16:0)  (cytosol)
   Genes: g.24945.CDS.2769

47. 1-hexadecanoyl-sn-glycerol 3-phosphate O-acyltransferase (n-C16:0), EC 2.3.1.51
   1-hexadecanoyl-sn-glycerol 3-phosphate + Palmitoyl-ACP (n-C16:0ACP) → acyl carrier protein + 1,2-dihexadecanoyl-sn-glycerol 3-phosphate  (cytosol)
   Genes: g.24945.CDS.2405

48. Lysophospholipase L1 (2-acylglycerophosphotidate, n-C16:0)
   1-hexadecanoyl-sn-glycerol 3-phosphate + H2O → Glycerol 3-phosphate + H+ + Hexadecanoate (n-C16:0)  (cytosol)
   Genes: g.24945.CDS.1705 or g.24945.CDS.2336 or g.24945.CDS.2356

49. glycerol-3-phosphate acyltransferase (C16:1), EC 2.3.1.15
   Glycerol 3-phosphate + cis-hexadec-9-enoyl-[acyl-carrier protein] (n-C16:1) → 1-hexadec-9-enoyl-sn-glycerol 3-phosphate + acyl carrier protein  (cytosol)
   Genes: g.24945.CDS.2485 and g.24945.CDS.2337

50. 1-hexadec-7-enoyl-sn-glycerol 3-phosphate O-acyltransferase (n-C16:1), EC 2.3.1.51
   1-hexadec-9-enoyl-sn-glycerol 3-phosphate + cis-hexadec-9-enoyl-[acyl-carrier protein] (n-C16:1) → acyl carrier protein + 1,2-dihexadec-9-enoyl-sn-glycerol 3-phosphate  (cytosol)
   Genes: g.24945.CDS.2405

51. CDP-diacylglycerol synthetase (n-C16:1), EC 2.7.7.41
   CTP + H+ + 1,2-dihexadec-9-enoyl-sn-glycerol 3-phosphate → CDP-1,2-dihexadec-9-enoylglycerol + Diphosphate  (cytosol)
   Genes: g.24945.CDS.2481

52. Phosphatidylglycerol synthase (n-C16:1), EC 2.7.8.5
   CDP-1,2-dihexadec-9-enoylglycerol + Glycerol 3-phosphate → CMP + H+ + Phosphatidylglycerophosphate (dihexadec-9-enoyl, n-C16:1)  (cytosol)
   Genes: g.24945.CDS.2769

53. Lysophospholipase L1 (2-acylglycerophosphotidate, n-C16:1)
   1-hexadec-9-enoyl-sn-glycerol 3-phosphate + H2O → Glycerol 3-phosphate + H+ + Hexadecenoate (n-C16:1)  (cytosol)
   Genes: g.24945.CDS.1705 or g.24945.CDS.2336 or g.24945.CDS.2356

54. glycerol-3-phosphate acyltransferase (C18:0), EC 2.3.1.15
   Glycerol 3-phosphate + Octadecanoyl-ACP (n-C18:0ACP) → 1-octadecanoyl-sn-glycerol 3-phosphate + acyl carrier protein  (cytosol)
   Genes: g.24945.CDS.2337 and g.24945.CDS.2485

55. 1-octadecanoyl-sn-glycerol 3-phosphate O-acyltransferase (n-C18:0), EC 2.3.1.51
   1-octadecanoyl-sn-glycerol 3-phosphate + Octadecanoyl-ACP (n-C18:0ACP) → acyl carrier protein + 1,2-dioctadecanoyl-sn-glycerol 3-phosphate  (cytosol)
   Genes: g.24945.CDS.2405

56. Lysophospholipase L1 (2-acylglycerophosphotidate, n-C18:0)
   1-octadecanoyl-sn-glycerol 3-phosphate + H2O → Glycerol 3-phosphate + H+ + octadecanoate (n-C18:0)  (cytosol)
   Genes: g.24945.CDS.1705 or g.24945.CDS.2336 or g.24945.CDS.2356

57. glycerol-3-phosphate acyltransferase (C18:1), EC 2.3.1.15
   Glycerol 3-phosphate + cis-octadec-11-enoyl-[acyl-carrier protein] (n-C18:1) → 1-octadec-11-enoyl-sn-glycerol 3-phosphate + acyl carrier protein  (cytosol)
   Genes: g.24945.CDS.2337 and g.24945.CDS.2485

58. 1-octadec-7-enoyl-sn-glycerol 3-phosphate O-acyltransferase (n-C18:1), EC 2.3.1.51
   1-octadec-11-enoyl-sn-glycerol 3-phosphate + cis-octadec-11-enoyl-[acyl-carrier protein] (n-C18:1) → acyl carrier protein + 1,2-dioctadec-11-enoyl-sn-glycerol 3-phosphate  (cytosol)
   Genes: g.24945.CDS.2405

59. CDP-diacylglycerol synthetase (n-C18:1), EC 2.7.7.41
   CTP + H+ + 1,2-dioctadec-11-enoyl-sn-glycerol 3-phosphate → CDP-1,2-dioctadec-11-enoylglycerol + Diphosphate  (cytosol)
   Genes: g.24945.CDS.2481

60. Phosphatidylglycerol synthase (n-C18:1), EC 2.7.8.5
   CDP-1,2-dioctadec-11-enoylglycerol + Glycerol 3-phosphate → CMP + H+ + Phosphatidylglycerophosphate (dioctadec-11-enoyl, n-C18:1)  (cytosol)
   Genes: g.24945.CDS.2769

61. Lysophospholipase L1 (2-acylglycerophosphotidate, n-C18:1)
   1-octadec-11-enoyl-sn-glycerol 3-phosphate + H2O → Glycerol 3-phosphate + H+ + octadecenoate (n-C18:1)  (cytosol)
   Genes: g.24945.CDS.1705 or g.24945.CDS.2336 or g.24945.CDS.2356

62. anteisopentadecanoyl-glycerol-3-phosphate O-acyltransferase
   fa4coa,Anteiso-C15:0 CoA Anteisopentadecanoyl-CoA + Glycerol 3-phosphate + H+ → 1-anteisopentadecanoyl-sn-glycerol 3-phosphate (12-methyl-tetradecanoyl, anteiso-C15) + CoA  (cytosol)
   Genes: g.24945.CDS.2485 and g.24945.CDS.2337

63. anteisopentadecanoyl-1-acylglycerol-3-phosphate O-acyltransferase
   1-anteisopentadecanoyl-sn-glycerol 3-phosphate (12-methyl-tetradecanoyl, anteiso-C15) + fa4coa,Anteiso-C15:0 CoA Anteisopentadecanoyl-CoA → CoA + H+ + 1,2-dianteisopentadecanoyl-sn-glycerol 3-phosphate (12-methyl-tetradecanoyl, anteiso-C15)  (cytosol)
   Genes: g.24945.CDS.2405

64. anteisopentadecanoyl-phosphatidate cytidylyltransferase
   CTP + H+ + 1,2-dianteisopentadecanoyl-sn-glycerol 3-phosphate (12-methyl-tetradecanoyl, anteiso-C15) → CDP-1,2-dianteisopentadecanoylglycerol (12-methyl-tetradecanoyl, anteiso-C15) + Diphosphate  (cytosol)
   Genes: g.24945.CDS.2481

65. anteisopentadecanoyl-CDPdiacylglycerolsn-glycerol-3-phosphate 3-phosphatidyltransferase
   CDP-1,2-dianteisopentadecanoylglycerol (12-methyl-tetradecanoyl, anteiso-C15) + Glycerol 3-phosphate → CMP + H+ + Phosphatidylglycerophosphate (12-methyl-tetradecanoyl, anteiso-C15)  (cytosol)
   Genes: g.24945.CDS.2769

66. anteisoheptadecanoyl-glycerol-3-phosphate O-acyltransferase
   fa12coa,Anteiso-C17:0 CoA Anteisoheptadecanoyl-CoA + Glycerol 3-phosphate → 1-anteisoheptadecanoyl-sn-glycerol 3-phosphate (14-methyl-hexadecanoyl, anteiso-C17) + CoA  (cytosol)
   Genes: g.24945.CDS.2337 and g.24945.CDS.2485

67. anteisoheptadecanoyl-1-acylglycerol-3-phosphate O-acyltransferase
   1-anteisoheptadecanoyl-sn-glycerol 3-phosphate (14-methyl-hexadecanoyl, anteiso-C17) + fa12coa,Anteiso-C17:0 CoA Anteisoheptadecanoyl-CoA → CoA + 1,2-dianteisoheptadecanoyl-sn-glycerol 3-phosphate (14-methyl-hexadecanoyl, anteiso-C17)  (cytosol)
   Genes: g.24945.CDS.2405

68. anteisoheptadecanoyl-phosphatidate cytidylyltransferase
   CTP + H+ + 1,2-dianteisoheptadecanoyl-sn-glycerol 3-phosphate (14-methyl-hexadecanoyl, anteiso-C17) → CDP-1,2-dianteisoheptadecanoylglycerol (14-methyl-hexadecanoyl, anteiso-C17) + Diphosphate  (cytosol)
   Genes: g.24945.CDS.2481

69. anteisoheptadecanoyl-CDPdiacylglycerolsn-glycerol-3-phosphate 3-phosphatidyltransferase
   CDP-1,2-dianteisoheptadecanoylglycerol (14-methyl-hexadecanoyl, anteiso-C17) + Glycerol 3-phosphate → CMP + H+ + Phosphatidylglycerophosphate (14-methyl-hexadecanoyl, anteiso-C17)  (cytosol)
   Genes: g.24945.CDS.2769

70. anteisoheptadecanoyl-Phosphatidylglycerophosphate phosphohydrolase
   H2O + Phosphatidylglycerophosphate (14-methyl-hexadecanoyl, anteiso-C17) → Phosphatidylglycerol (14-methyl-hexadecanoyl, anteiso-C17) + phosphate  (cytosol)
   Genes: unknown gene

71. anteisoheptadecanoyl-CDPdiacylglycerol-serine O-phosphatidyltransferase
   CDP-1,2-dianteisoheptadecanoylglycerol (14-methyl-hexadecanoyl, anteiso-C17) + L-serine → CMP + H+ + Phosphatidylserine (14-methyl-hexadecanoyl, anteiso-C17)  (cytosol)
   Genes: unknown gene

72. anteisoheptadecanoyl-phosphatidylserine decarboxylase
   H+ + Phosphatidylserine (14-methyl-hexadecanoyl, anteiso-C17) → CO2 + Phosphatidylethanolamine (14-methyl-hexadecanoyl, anteiso-C17)  (cytosol)
   Genes: unknown gene

73. anteisoheptadecanoyl-phosphatidic acid phosphatase
   H2O + 1,2-dianteisoheptadecanoyl-sn-glycerol 3-phosphate (14-methyl-hexadecanoyl, anteiso-C17) → 1,2-Dianteisoheptadecanoyl-sn-glycerol + phosphate  (cytosol)

74. anteisoheptadecanoyl-UDP-glucosyltransferase (monoglucosyl)
   1,2-Dianteisoheptadecanoyl-sn-glycerol + UDPglucose ⇌ H+ + Monoglucosyl-1,2 dianteisoheptadecanoylglycerol + UDP  (cytosol)
   Genes: g.24945.CDS.1025

75. anteisoheptadecanoyl-UDP-glucosyltransferase (diglucosyl)
   Monoglucosyl-1,2 dianteisoheptadecanoylglycerol + UDPglucose ⇌ Diglucosyl-1,2 dianteisoheptadecanoylglycerol + H+ + UDP  (cytosol)
   Genes: g.24945.CDS.1025

76. anteisoheptadecanoyl-Diacylglycerol kinase
   1,2-Dianteisoheptadecanoyl-sn-glycerol + ATP → ADP + H+ + 1,2-dianteisoheptadecanoyl-sn-glycerol 3-phosphate (14-methyl-hexadecanoyl, anteiso-C17)  (cytosol)
   Genes: g.24945.CDS.2044

77. isotetradecanoyl-glycerol-3-phosphate O-acyltransferase
   Glycerol 3-phosphate + H+ + fa1coa,Iso-C14:0 CoA Isotetradecanoyl-CoA → 1-isotetradecanoyl-sn-glycerol 3-phosphate (12-methyl-tridecanoyl, iso-C14) + CoA  (cytosol)
   Genes: g.24945.CDS.2485 and g.24945.CDS.2337

78. isotetradecanoyl-1-acylglycerol-3-phosphate O-acyltransferase
   1-isotetradecanoyl-sn-glycerol 3-phosphate (12-methyl-tridecanoyl, iso-C14) + fa1coa,Iso-C14:0 CoA Isotetradecanoyl-CoA → CoA + H+ + 1,2-diisotetradecanoyl-sn-glycerol 3-phosphate (12-methyl-tridecanoyl, iso-C14)  (cytosol)
   Genes: g.24945.CDS.2405

79. isotetradecanoyl-phosphatidate cytidylyltransferase
   CTP + H+ + 1,2-diisotetradecanoyl-sn-glycerol 3-phosphate (12-methyl-tridecanoyl, iso-C14) → CDP-1,2-diisotetradecanoylglycerol (12-methyl-tridecanoyl, iso-C14) + Diphosphate  (cytosol)
   Genes: g.24945.CDS.2481

80. isotetradecanoyl-CDPdiacylglycerolsn-glycerol-3-phosphate 3-phosphatidyltransferase
   CDP-1,2-diisotetradecanoylglycerol (12-methyl-tridecanoyl, iso-C14) + Glycerol 3-phosphate → CMP + H+ + Phosphatidylglycerophosphate (12-methyltridecanoyl, iso-C14)  (cytosol)
   Genes: g.24945.CDS.2769

81. isopentadecanoyl-glycerol-3-phosphate O-acyltransferase
   Glycerol 3-phosphate + H+ + fa3coa,Iso-C15:0 CoA Isopentadecanoyl-CoA → 1-isopentadecanoyl-sn-glycerol 3-phosphate (13-methyl-tetradecanoyl, iso-C15) + CoA  (cytosol)
   Genes: g.24945.CDS.2485 and g.24945.CDS.2337

82. isopentadecanoyl-1-acylglycerol-3-phosphate O-acyltransferase
   1-isopentadecanoyl-sn-glycerol 3-phosphate (13-methyl-tetradecanoyl, iso-C15) + fa3coa,Iso-C15:0 CoA Isopentadecanoyl-CoA → CoA + H+ + 1,2-diisopentadecanoyl-sn-glycerol 3-phosphate (13-methyl-tetradecanoyl, iso-C15)  (cytosol)
   Genes: g.24945.CDS.2405